Arachidonic acid metabolism in an organism or community that the file does not name
Subsystem of HOT1A3_2OrMore_gapfill_model_SEED_model (wosnat/HOT1A3-model), a genome-scale metabolic model of an organism or community that the file does not name. It holds 3 reactions and 5 genes.
The model file names no subsystems; reactions are grouped by the subsystem or pathway that their identifiers have in BiGG, VMH, KEGG or MetaCyc, so a group may be only a fragment of its pathway.

- Leukotriene C4 + Amino acid <-> LTD4 + 5-L-Glutamyl amino acid in the cytosol_0. (5-Glutamyl)-peptide:amino-acid 5-glutamyltransferase (EC 2.3.2.2), encoded by ACZ81_RS02395 or ACZ81_RS01825 or ACZ81_RS11015.
- 2 GSH + 15(S)-HPETE <-> H2O + Oxidized glutathione + 15(S)-HETE in the cytosol_0. Glutathione: 15-HPETE oxidoreductase (EC 1.11.1.9), encoded by ACZ81_RS11035 or ACZ81_RS09940.
- 2 GSH + 5(S)-HPETE <-> H2O + Oxidized glutathione + 5-HETE in the cytosol_0. Glutathione: 5-HPETE oxidoreductase (EC 1.11.1.9), encoded by ACZ81_RS11035 or ACZ81_RS09940.